# Cardiolipin Biosynthesis CL(16:0/20:0/i-22:0/25:0) (SMP0281316)

Organism: Mus musculus
Category: Metabolite Pathway / Metabolic

## Description
Cardiolipin (CL) is an important component of the inner mitochondrial membrane where it constitutes about 20% of the total lipid composition. It is essential for the optimal function of numerous enzymes that are involved in mitochondrial energy metabolism (Wikipedia). Cardiolipin biosynthesis occurs mainly in the mitochondria, but there also exists an alternative synthesis route for CDP-diacylglycerol that takes place in the endoplasmic reticulum. This second route may supplement this pathway. All membrane-localized enzymes are coloured dark green in the image. First, dihydroxyacetone phosphate (or glycerone phosphate) from glycolysis is used by the cytosolic enzyme glycerol-3-phosphate dehydrogenase [NAD(+)] to synthesize sn-glycerol 3-phosphate. Second, the mitochondrial outer membrane enzyme glycerol-3-phosphate acyltransferase esterifies an acyl-group to the sn-1 position of sn-glycerol 3-phosphate to form 1-acyl-sn-glycerol 3-phosphate (lysophosphatidic acid or LPA). Third, the enzyme 1-acyl-sn-glycerol-3-phosphate acyltransferase converts LPA into phosphatidic acid (PA or 1,2-diacyl-sn-glycerol 3-phosphate) by esterifying an acyl-group to the sn-2 position of the glycerol backbone. PA is then transferred to the inner mitochondrial membrane to continue cardiolipin synthesis. Fourth, magnesium-dependent phosphatidate cytidylyltransferase catalyzes the conversion of PA into CDP-diacylglycerol. Fifth, CDP-diacylglycerol--glycerol-3-phosphate 3-phosphatidyltransferase synthesizes phosphatidylglycerophosphate (PGP). Sixth, phosphatidylglycerophosphatase and protein-tyrosine phosphatase dephosphorylates PGP to form phosphatidylglycerol (PG). Last, cardiolipin synthase catalyzes the synthesis of cardiolipin by transferring a phosphatidyl group from a second CDP-diacylglycerol to PG. It requires a divalent metal cation cofactor.

## Proteins
Glycerol-3-phosphate dehydrogenase [NAD(+)], cytoplasmic (Gpd1, P13707); Glycerol-3-phosphate dehydrogenase [NAD(+)], cytoplasmic (Gpd1, Q5DTS5); 1-Acyl-sn-glycerol-3-phosphate acyltransferase epsilon (Agpat5, Q9D1E8); 1-acyl-sn-glycerol-3-phosphate acyltransferase epsilon (Agpat5, Q8CGN6); Phosphatidate cytidylyltransferase 2 (Cds2, Q99L43); Phosphatidate cytidylyltransferase 2 (Cds2, Q6NSU1); CDP-diacylglycerol--glycerol-3-phosphate 3-phosphatidyltransferase, mitochondrial (Pgs1, Q8BHF7); CDP-diacylglycerol--glycerol-3-phosphate 3-phosphatidyltransferase, mitochondrial (Pgs1, Q8R4R7); Phosphatidylglycerophosphatase and protein-tyrosine phosphatase 1 (Ptpmt1, Q66GT5); Phosphatidylglycerophosphatase and protein-tyrosine phosphatase 1 (Ptpmt1, Q9D622); Glycerol-3-phosphate acyltransferase

## Genes in the diagram
Gpam

## Metabolites
CDP-DG(16:0/20:0); Coenzyme A; Cytidine monophosphate; Cytidine triphosphate; Dihydroxyacetone phosphate; Eicosanoyl-CoA; Glycerol 3-phosphate; Hydrogen Ion; LysoPA(16:0/0:0); NAD; NADH; PA(16:0/20:0); PG(16:0/16:0); PGP(16:0/20:0); Phosphate; Pyrophosphate; Water

## Reactions among these elements
1. Dihydroxyacetone phosphate + NADH => Glycerol 3-phosphate + NAD; catalyst: Glycerol-3-phosphate dehydrogenase [NAD(+)], cytoplasmic (Gpd1)
2. CDP-DG(16:0/20:0) + Glycerol 3-phosphate => PGP(16:0/20:0) + Cytidine monophosphate; catalyst: CDP-diacylglycerol--glycerol-3-phosphate 3-phosphatidyltransferase, mitochondrial
3. LysoPA(16:0/0:0) + Eicosanoyl-CoA => Coenzyme A + PA(16:0/20:0); catalyst: 1-Acyl-sn-glycerol-3-phosphate acyltransferase epsilon

## References
PMID 3027100, PMID 3755721, PMID 3015943, PMID 1721057, PMID 16682971, PMID 16141072